One subsystem of ecoli_k12_genome (kshitijtandon/fisabio-gapseq-workshop), a genome-scale metabolic model of an organism or community that the file does not name: 30 reactions and 1 gene.

- H2O + Galactosylglycerol -> Glycerol + Galactose in the cytosol. Galactosylglycerol galactohydrolase (EC 3.2.1.22), encoded by NP_418543.1.
- H2O + Galactinol -> Galactose + L-Inositol in the cytosol. 3-O-alpha-D-Galactosyl-1D-myo-inositol galactohydrolase (EC 3.2.1.22), encoded by NP_418543.1.
- H2O + Epimelibiose -> Galactose + D-Mannose in the cytosol. Epimelibiose galactohydrolase (EC 3.2.1.22), encoded by NP_418543.1.
- H2O + Melibiitol -> Sorbitol + Galactose in the cytosol. Melibiitol galactohydrolase (EC 3.2.1.22), encoded by NP_418543.1.
- H2O + Stachyose -> Galactose + Melitose in the cytosol. a-galactosidase (stachyose) (EC 3.2.1.22), encoded by NP_418543.1.
- H2O + Melitose -> Sucrose + Galactose in the cytosol. Raffinose galactohydrolase (EC 3.2.1.22), encoded by NP_418543.1.
- H2O + Melitose -> Sucrose + beta D-Galactose in the cytosol. Raffinose galactohydrolase (EC 3.2.1.22), encoded by NP_418543.1.
- H2O + Melitose -> Sucrose + alpha-D-Galactose in the cytosol. Raffinose galactohydrolase (EC 3.2.1.22), encoded by NP_418543.1.
- H2O + Digalactosylceramide <-> Galactose + Cerebroside in the cytosol. alpha-galactosidase, putative / melibiase, putative / alpha-D-galactoside galactohydrolase, putative (EC 3.2.1.22), encoded by NP_418543.1.
- H2O + DGDG <-> Galactose + MGDG in the cytosol. alpha-galactosidase, putative / melibiase, putative / alpha-D-galactoside galactohydrolase, putative (EC 3.2.1.22), encoded by NP_418543.1.
- H2O + Manninotriose -> Galactose + Melibiose in the cytosol. rxn03838 (EC 3.2.1.22), encoded by NP_418543.1.
- H2O + Melibiose -> D-Glucose + Galactose in the cytosol. melibiose galactohydrolase (EC 3.2.1.22), encoded by NP_418543.1.
- H2O + Melibiose -> beta-D-Glucose + alpha-D-Galactose in the cytosol. alpha-D-galactosidase (EC 3.2.1.22), encoded by NP_418543.1.
- H2O + Melibiose -> ALPHA-D-GLUCOSE + alpha-D-Galactose in the cytosol. melibiose galactohydrolase (EC 3.2.1.22), encoded by NP_418543.1.
- H2O + Digalactosylceramide -> Galactose + Cerebroside in the cytosol. Digalactosylceramide galactohydrolase (EC 3.2.1.22), encoded by NP_418543.1.
- H2O + DGDG -> Galactose + MGDG in the cytosol. Digalactosyl-diacylglycerol galactohydrolase (EC 3.2.1.22), encoded by NP_418543.1.
- H2O + Galactosylglycerol -> Glycerol + beta D-Galactose in the cytosol. Galactosylglycerol galactohydrolase (EC 3.2.1.22), encoded by NP_418543.1.
- H2O + Galactosylglycerol -> Glycerol + alpha-D-Galactose in the cytosol. Galactosylglycerol galactohydrolase (EC 3.2.1.22), encoded by NP_418543.1.
- H2O + Galactinol -> L-Inositol + beta D-Galactose in the cytosol. 1-alpha-D-Galactosyl-myo-inositol galactohydrolase (EC 3.2.1.22), encoded by NP_418543.1.
- H2O + Galactinol -> L-Inositol + alpha-D-Galactose in the cytosol. 1-alpha-D-Galactosyl-myo-inositol galactohydrolase (EC 3.2.1.22), encoded by NP_418543.1.
- H2O + Epimelibiose -> alpha-D-Galactose + ALPHA-D-MANNOSE in the cytosol. Epimelibiose galactohydrolase (EC 3.2.1.22), encoded by NP_418543.1.
- H2O + Melibiitol -> Sorbitol + beta D-Galactose in the cytosol. Melibiitol galactohydrolase (EC 3.2.1.22), encoded by NP_418543.1.
- H2O + Melibiitol -> Sorbitol + alpha-D-Galactose in the cytosol. Melibiitol galactohydrolase (EC 3.2.1.22), encoded by NP_418543.1.
- H2O + Stachyose -> Melitose + beta D-Galactose in the cytosol. R03634 (EC 3.2.1.22), encoded by NP_418543.1.
- H2O + Stachyose -> Melitose + alpha-D-Galactose in the cytosol. R03634 (EC 3.2.1.22), encoded by NP_418543.1.
- H2O + Digalactosylceramide -> beta D-Galactose + Cerebroside in the cytosol. Digalactosylceramide galactohydrolase (EC 3.2.1.22), encoded by NP_418543.1.
- H2O + Digalactosylceramide -> Cerebroside + alpha-D-Galactose in the cytosol. Digalactosylceramide galactohydrolase (EC 3.2.1.22), encoded by NP_418543.1.
- H2O + 2,3-Di-O-acyl-1-O-(6-O-alpha-D-galactosyl-beta-D-galactosyl)-D- glycerol -> beta D-Galactose + MGDG in the cytosol. Digalactosyl-diacylglycerol galactohydrolase (EC 3.2.1.22), encoded by NP_418543.1.
- H2O + 2,3-Di-O-acyl-1-O-(6-O-alpha-D-galactosyl-beta-D-galactosyl)-D- glycerol -> MGDG + alpha-D-Galactose in the cytosol. Digalactosyl-diacylglycerol galactohydrolase (EC 3.2.1.22), encoded by NP_418543.1.
- H2O + Manninotriose -> Melibiose + alpha-D-Galactose in the cytosol. R05549 (EC 3.2.1.22), encoded by NP_418543.1.

Subsystem: melibiose degradation